Lipopolysaccharide biosynthesis in Roseburia sp. CAG:303
Subsystem of 1262944.0 (lanl/friendlyNets), a genome-scale metabolic model of Roseburia sp. CAG:303. It holds 3 reactions and 3 genes.
The model file names no subsystems; reactions are grouped by the subsystem or pathway that their identifiers have in BiGG, VMH, KEGG or MetaCyc, so a group may be only a fragment of its pathway.

1. 3-Deoxy-D-manno-octulosonate-8-phosphate 8-phosphohydrolase, EC 3.1.3.45
   3-Deoxy-D-manno-octulosonate8-phosphate + H2O -> KDO + Phosphate  (cytosol)
   Genes: CDE56074.1

2. CTP:3-deoxy-D-manno-octulosonate cytidylyltransferase, EC 2.7.7.38
   CTP + KDO -> CMP-KDO + PPi + H+  (cytosol)
   Genes: CDE56078.1

3. (R)-3-Hydroxytetradecanoly-[acyl-carrier-protein]:UDP-N-acetyl-glucosamine 3-O-(3-hydroxytetradecanoyl)transferase, EC 2.3.1.129
   UDP-N-acetylglucosamine + H+ + HMA -> UDP-3-O-(beta-hydroxymyristoyl)-N-acetylglucosamine + ACP  (cytosol)
   Genes: CDE53711.1

Genes: CDE56074.1, CDE56078.1, CDE53711.1